2011007.0 (lanl/friendlyNets): Glycolysis / Gluconeogenesis
Organism: Bacillus sp. FJAT-45037
16 reactions and 24 genes.
The model file names no subsystems; reactions are grouped by the subsystem or pathway that their identifiers have in BiGG, VMH, KEGG or MetaCyc, so a group may be only a fragment of its pathway.

reaction | equation | compartment | EC | gene rule | PMID
rxn00247_c0: ATP:oxaloacetate carboxy-lyase (transphosphorylating;phosphoenolpyruvate-forming) | ATP + Oxaloacetate → CO2 + Phosphoenolpyruvate + ADP | cytosol | 4.1.1.49 | WP_100373840.1 | -
rxn00459_c0: 2-phospho-D-glycerate hydro-lyase (phosphoenolpyruvate-forming) | 2-Phospho-D-glycerate ⇌ H2O + Phosphoenolpyruvate | cytosol | 4.2.1.11 | WP_100373981.1 | -
rxn00781_c0: D-Glyceraldehyde-3-phosphate:NAD+ oxidoreductase(phosphorylating) | NAD + Phosphate + Glyceraldehyde3-phosphate ⇌ 1,3-Bisphospho-D-glycerate + NADH + H+ | cytosol | 1.2.1.12, 1.2.1.59 | WP_100373985.1 or WP_100373727.1 | -
rxn01100_c0: ATP:3-phospho-D-glycerate 1-phosphotransferase | 3-Phosphoglycerate + ATP ⇌ ADP + 1,3-Bisphospho-D-glycerate | cytosol | 2.7.2.3 | WP_100373984.1 or WP_100372068.1 | -
rxn02380_c0: beta-D-Glucose 6-phosphate ketol-isomerase | beta-D-Glucose 6-phosphate ⇌ D-fructose-6-phosphate | cytosol | 5.3.1.9 | WP_100373872.1 | -
rxn00499_c0: (S)-Lactate:NAD+ oxidoreductase | NAD + L-Lactate ⇌ NADH + Pyruvate + H+ | cytosol | 1.1.1.27 | WP_100373908.1 | -
rxn00148_c0: ATP:pyruvate 2-O-phosphotransferase | ATP + Pyruvate → ADP + Phosphoenolpyruvate + H+ | cytosol | 2.7.1.40 | WP_100373740.1 | -
rxn00011_c0: pyruvate:thiamin diphosphate acetaldehydetransferase (decarboxylating) | Pyruvate + TPP + H+ → CO2 + 2-Hydroxyethyl-ThPP | cytosol | 1.2.4.1, 2.2.1.6, 4.1.1.1 | (WP_100373677.1 and WP_100374675.1) or (WP_100373364.1 and WP_100373363.1) | -
rxn02342_c0: 2-(alpha-Hydroxyethyl)thiamine diphosphate:lipoamide | 2-Hydroxyethyl-ThPP + Lipoamide ⇌ S-Acetyldihydrolipoamide + TPP | cytosol | 1.2.4.1 | WP_100373364.1 and WP_100373363.1 | -
rxn01871_c0: acetyl-CoA:enzyme N6-(dihydrolipoyl)lysine S-acetyltransferase | Acetyl-CoA + Dihydrolipoamide ⇌ CoA + S-Acetyldihydrolipoamide | cytosol | 2.3.1.12 | WP_100373362.1 | -
rxn00747_c0: D-glyceraldehyde-3-phosphate aldose-ketose-isomerase | Glyceraldehyde3-phosphate ⇌ Glycerone-phosphate | cytosol | 5.3.1.1 | WP_100373983.1 | -
rxn01106_c0: 2-Phospho-D-glycerate 2,3-phosphomutase | 2-Phospho-D-glycerate ⇌ 3-Phosphoglycerate | cytosol | 5.4.2.1, 5.4.2.11, 5.4.2.12 | WP_100373982.1 or WP_100371790.1 | -
rxn00543_c0: Ethanol:NAD+ oxidoreductase | Ethanol + NAD ⇌ NADH + H+ + Acetaldehyde | cytosol | 1.1.1.1, 1.1.1.71 | WP_100374032.1 | -
rxn00506_c0: Acetaldehyde:NAD+ oxidoreductase | H2O + NAD + Acetaldehyde → NADH + Acetate + 2 H+ | cytosol | 1.2.1.3, 1.2.1.5 | WP_100371763.1 or WP_100372359.1 or WP_100372829.1 or WP_100374137.1 | -
rxn00175_c0: Acetate:CoA ligase (AMP-forming) | ATP + CoA + Acetate → PPi + AMP + Acetyl-CoA + H+ | cytosol | 6.2.1.1 | WP_100373788.1 | -
rxn00704_c0: alpha-D-Glucose 1-phosphate 1,6-phosphomutase | Glucose-1-phosphate ⇌ D-glucose-6-phosphate | cytosol | 5.4.2.2, 5.4.2.5 | WP_100371877.1 | -